One subsystem of AGORA2 Enterococcus faecalis Fly1, a genome-scale metabolic model of Enterococcus faecalis Fly1, version 2.01: 21 reactions and 33 genes.

reaction | equation | compartment | EC | gene rule | PMID
ATP:erythritol 4-phosphotransferase | ATP + Erythritol <=> ADP + D-Erythritol 4-phosphate | cytosol | - | EFKG_RS13275 or WP_002377099.1 | -
Fructose-2, 6-Bisphosphate 2-Phosphatase | beta-D-fructofuranose 2,6-bisphosphate(4-) + Water => D-Fructose 6-phosphate + hydrogenphosphate | cytosol | 3.1.3.46 | WP_025187195.1 or EFKG_RS09260 | -
ADP:D-fructose-6-phosphate 1-phosphotransferase | ADP + D-Fructose 6-phosphate <=> AMP + D-Fructose 1,6-bisphosphate + proton | cytosol | - | WP_002355101.1 or EFKG_RS05620 | -
ITP:D-fructose-6-phosphate 1-phosphotransferase | D-Fructose 6-phosphate + ITP(3-) <=> D-Fructose 1,6-bisphosphate + proton + IDP(3-) | cytosol | - | EFKG_RS07275 | -
mannitol-1-phosphate 5-dehydrogenase | D-Mannitol 1-phosphate + Nicotinamide adenine dinucleotide <=> D-Fructose 6-phosphate + proton + Nicotinamide adenine dinucleotide - reduced | cytosol | 1.1.1.17 | (WP_002355280.1 or EFKG_RS06430) or (EFKG_RS06430 or WP_002355280.1) | -
Mannose-6-Phosphate Isomerase | D-Mannose 6-phosphate <=> D-Fructose 6-phosphate | cytosol | 5.3.1.8 | WP_002376587.1 or EFKG_RS11100 | -
sorbitol-6-phosphate dehydrogenase | Nicotinamide adenine dinucleotide + D-Sorbitol 6-phosphate <=> D-Fructose 6-phosphate + proton + Nicotinamide adenine dinucleotide - reduced | cytosol | 1.1.1.140 | (WP_002376273.1 or EFKG_RS08855) or (EFKG_RS08855 or WP_002376273.1) | -
UTP:D-Fructose-6-Phosphate 1-Phosphotransferase | D-Fructose 6-phosphate + UTP => D-Fructose 1,6-bisphosphate + proton + UDP | cytosol | - | EFKG_RS07275 | -
Fucokinase | ATP + L-fucose => ADP + L-Fucose 1-phosphate + proton | cytosol | 2.7.1.52 | WP_002363177.1 or EFKG_RS07050 or EFKG_RS07170 or WP_002375928.1 | -
Hexokinase (D-Mannose:ATP) | ATP + D-Mannose => ADP + proton + D-Mannose 6-phosphate | cytosol | 2.7.1.1, 2.7.1.7 | - | -
Phosphomannomutase | D-Mannose 1-phosphate <=> D-Mannose 6-phosphate | cytosol | 5.4.2.8 | EFKG_RS11715 | -
L-rhamnose isomerase | L-Rhamnose <=> L-Rhamnulose | cytosol | 5.3.1.14 | (WP_002375839.1 or EFKG_RS06525) or (WP_002375839.1 or EFKG_RS06525) | -
rhamnulokinase | ATP + L-Rhamnulose => ADP + proton + L-Rhamnulose 1-phosphate | cytosol | 2.7.1.5 | EFKG_RS06520 or WP_002375837.1 | -
Rhamnulose-1-phosphate aldolase | L-Rhamnulose 1-phosphate <=> Dihydroxyacetone phosphate + (S)-lactaldehyde | cytosol | 4.1.2.19 | WP_002363003.1 or EFKG_RS06530 | -
D-Fructose 1-Phosphate D-Glyceraldehyde-3-Phosphate-Lyase | D-Fructose 1-phosphate <=> Dihydroxyacetone phosphate + D-Glyceraldehyde | cytosol | 4.1.2.13 | EFKG_RS16830 | -
Triokinase | ATP + D-Glyceraldehyde => ADP + Glyceraldehyde 3-phosphate + proton | cytosol | 2.7.1.28 | WP_002356517.1 or EFKG_RS10845 or EFKG_RS12660 | -
salicylaldehyde:NAD+ oxidoreductase | Water + Nicotinamide adenine dinucleotide + Salicylaldehyde <=> 2 proton + Nicotinamide adenine dinucleotide - reduced + Salicylic acid, o-Hydroxybenzoic acid | cytosol | - | WP_002377801.1 or EFKG_RS16755 | -
xylose isomerase | D-glucose <=> D-Fructose | cytosol | 5.3.1.5 | WP_002357685.1 or EFKG_RS15585 | -
Hexokinase (D-Fructose:ATP) | ATP + D-Fructose => ADP + D-Fructose 6-phosphate + proton | cytosol | 2.7.1.1, 2.7.1.4 | - | -
Ketohexokinase | ATP + D-Fructose => ADP + D-Fructose 1-phosphate + proton | cytosol | 2.7.1.3 | EFKG_RS09505 | -
UTP:D-Tagatose 6-phosphate 1-phosphotransferase | D-Tagatose 6-phosphate + UTP <=> proton + D-Tagatose 1,6-biphosphate + UDP | cytosol | - | EFKG_RS07275 | -

Genes: WP_002355101.1, EFKG_RS05620, EFKG_RS13275, WP_002377099.1, EFKG_RS16830, WP_025187195.1, EFKG_RS09260, WP_002363177.1, EFKG_RS07050, EFKG_RS07170, WP_002375928.1, EFKG_RS07275, EFKG_RS09505, WP_002355280.1, EFKG_RS06430, WP_002376587.1, EFKG_RS11100, EFKG_RS11715, WP_002375839.1, EFKG_RS06525, EFKG_RS06520, WP_002375837.1, WP_002363003.1, EFKG_RS06530, WP_002376273.1, EFKG_RS08855, WP_002377801.1, EFKG_RS16755, WP_002356517.1, EFKG_RS10845, EFKG_RS12660, WP_002357685.1, EFKG_RS15585

Subsystem: Fructose and mannose metabolism